Lactobacillus plantarum strain BLS41 (Tjmoutinho/Lactobacillus): Glycine, serine and threonine metabolism
Organism: Lactiplantibacillus plantarum
21 reactions and 29 genes.
The model file names no subsystems; reactions are grouped by the subsystem or pathway that their identifiers have in BiGG, VMH, KEGG or MetaCyc, so a group may be only a fragment of its pathway.

1. ATP:L-aspartate 4-phosphotransferase (rxn00337_c), EC 2.7.2.4
   ATP + L-Aspartate <-> ADP + 4-Phospho-L-aspartate  (cytosol)
   Genes: (1590_._468_._peg_._2763 or 1590_._468_._peg_._880) or 1590_._468_._peg_._2415

2. L-Aspartate-4-semialdehyde:NADP+ oxidoreductase (phosphorylating) (rxn01643_c), EC 1.2.1.11
   NADPH + H+ + 4-Phospho-L-aspartate -> NADP + Phosphate + L-Aspartate4-semialdehyde  (cytosol)
   Genes: 1590_._468_._peg_._1092 or 1590_._468_._peg_._1092

3. L-Homoserine:NAD+ oxidoreductase (rxn01301_c), EC 1.1.1.3
   NAD + L-Homoserine <-> NADH + H+ + L-Aspartate4-semialdehyde  (cytosol)
   Genes: (1590_._468_._peg_._1066 or 1590_._468_._peg_._2456) or (1590_._468_._peg_._1066 or 1590_._468_._peg_._2456)

4. L-Homoserine:NADP+ oxidoreductase (rxn01302_c), EC 1.1.1.3
   NADP + L-Homoserine <-> NADPH + H+ + L-Aspartate4-semialdehyde  (cytosol)
   Genes: (1590_._468_._peg_._1066 or 1590_._468_._peg_._2456) or (1590_._468_._peg_._1066 or 1590_._468_._peg_._2456)

5. ATP:(R)-glycerate 3-phosphotransferase (rxn01102_c), EC 2.7.1.31
   ATP + Glycerate <-> ADP + H+ + 3-Phosphoglycerate  (cytosol)
   Genes: 1590_._468_._peg_._1614

6. 3-Phospho-D-glycerate:NAD+ 2-oxidoreductase (rxn01101_c), EC 1.1.1.95
   NAD + 3-Phosphoglycerate <-> NADH + H+ + 3-Phosphonooxypyruvate  (cytosol)
   Genes: 1590_._468_._peg_._1268 or 1590_._468_._peg_._2127

7. 3-Phosphoserine:2-oxoglutarate aminotransferase (rxn02914_c), EC 2.6.1.52
   2-Oxoglutarate + phosphoserine <-> L-Glutamate + 3-Phosphonooxypyruvate  (cytosol)
   Genes: 1590_._468_._peg_._2128

8. D-Glycerate:NADP+ 2-oxidoreductase (rxn01013_c), EC 1.1.1.79, 1.1.1.81
   NADP + Glycerate <-> NADPH + H+ + Hydroxypyruvate  (cytosol)
   Genes: 1590_._468_._peg_._2587 or 1590_._468_._peg_._2587

9. D-Glycerate:NAD+ 2-oxidoreductase (rxn01011_c), EC 1.1.1.26, 1.1.1.29, 1.1.1.81
   NAD + Glycerate <-> NADH + H+ + Hydroxypyruvate  (cytosol)
   Genes: 1590_._468_._peg_._2587 or 1590_._468_._peg_._2587 or 1590_._468_._peg_._2587

10. ATP:L-homoserine O-phosphotransferase (rxn01300_c), EC 2.7.1.39
   ATP + L-Homoserine <-> ADP + H+ + O-Phospho-L-homoserine  (cytosol)
   Genes: 1590_._468_._peg_._2457

11. O-phospho-L-homoserine phosphate-lyase (adding water;L-threonine-forming) (rxn01069_c), EC 4.2.3.1, 4.2.99.2
   H2O + O-Phospho-L-homoserine -> Phosphate + L-Threonine  (cytosol)
   Genes: 1590_._468_._peg_._1240

12. L-Arginine:glycine amidinotransferase (rxn00404_c), EC 2.1.4.1
   Glycine + L-Arginine <-> Ornithine + Glycocyamine  (cytosol)
   Genes: 1590_._468_._peg_._1826 or 1590_._468_._peg_._1889

13. rxn12191 (rxn12191_c), EC 1.1.1.-, 1.1.1.1
   NADP + Choline <-> NADPH + H+ + Betaine aldehyde  (cytosol)
   Genes: 1590_._468_._peg_._1339 or 1590_._468_._peg_._1486 or 1590_._468_._peg_._1931 or 1590_._468_._peg_._2245 or 1590_._468_._peg_._277

14. choline dehydrogenase (rxn10770_c), EC 1.1.1.1
   NAD + Choline <-> NADH + H+ + Betaine aldehyde  (cytosol)
   Genes: 1590_._468_._peg_._1339 or 1590_._468_._peg_._1486 or 1590_._468_._peg_._1931 or 1590_._468_._peg_._2245 or 1590_._468_._peg_._277

15. L-cystathionine cysteine-lyase (deaminating; 2-oxobutanoate-forming) (rxn00742_c), EC 4.4.1.1
   H2O + Cystathionine -> NH3 + L-Cysteine + 2-Oxobutyrate  (cytosol)
   Genes: 1590_._468_._peg_._2173

16. L-serine hydro-lyase (adding hydrogen sulfide, L-cysteine-forming) (rxn05909_c), EC 4.2.1.22
   L-Serine + H+ + H2S <-> H2O + L-Cysteine  (cytosol)
   Genes: 1590_._468_._peg_._2174

17. D-serine ammonia-lyase (rxn00166_c), EC 4.3.1.18
   D-Serine -> NH3 + Pyruvate  (cytosol)
   Genes: 1590_._468_._peg_._1256

18. L-serine ammonia-lyase (rxn00165_c), EC 4.2.1.13, 4.3.1.17, 4.3.1.19
   L-Serine -> NH3 + Pyruvate  (cytosol)
   Genes: 1590_._468_._peg_._2393 and 1590_._468_._peg_._2394

19. 5,10-Methylenetetrahydrofolate:glycine hydroxymethyltransferase (rxn00692_c), EC 2.1.2.1
   H2O + Glycine + 5-10-Methylenetetrahydrofolate <-> L-Serine + Tetrahydrofolate  (cytosol)
   Genes: 1590_._468_._peg_._937

20. L-serine hydro-lyase [adding 1-C-(indol-3-yl)glycerol 3-phosphate; L-tryptophan and glyceraldehyde-3-phosphate-forming] (rxn01964_c), EC 4.2.1.20
   L-Serine + Indoleglycerol phosphate -> H2O + L-Tryptophan + Glyceraldehyde3-phosphate  (cytosol)
   Genes: 1590_._468_._peg_._272 and 1590_._468_._peg_._273

21. S-aminomethyldihydrolipoylprotein:(6S)-tetrahydrofolate aminomethyltransferase (ammonia-forming) (rxn06600_c), EC 2.1.2.10
   Tetrahydrofolate + S-Aminomethyldihydrolipoylprotein -> NH3 + 5-10-Methylenetetrahydrofolate + Dihydrolipolprotein  (cytosol)
   Genes: 1590_._468_._peg_._1204